Biosynthesis of nucleotide sugars - Xanthomonas sp. GW
KEGG pathway xag01250
Organism: Xanthomonas sp. GW (Prokaryotes > Bacteria > other Gammaproteobacteria > Xanthomonas)
Derived from the reference map by orthology, which does not show that the pathway is active here.
Class: Pathway map

[UDP-MurNAc biosynthesis, Fru-6P => UDP-MurNAc (module M00995, complete in this genome)]
1) D-Fructose 6-phosphate => D-Glucosamine 6-phosphate. L-Glutamine + D-Fructose 6-phosphate <=> L-Glutamate + D-Glucosamine 6-phosphate (R00768, EC 2.6.1.16). Catalysed by glutamine---fructose-6-phosphate transaminase (isomerizing): HEP73_00807, HEP73_03719.
2) D-Glucosamine 6-phosphate => alpha-D-Glucosamine 1-phosphate. alpha-D-Glucosamine 1-phosphate <=> D-Glucosamine 6-phosphate (R02060, EC 5.4.2.10). Catalysed by phosphoglucosamine mutase: HEP73_02800.
3) alpha-D-Glucosamine 1-phosphate => N-Acetyl-alpha-D-glucosamine 1-phosphate. Acetyl-CoA + alpha-D-Glucosamine 1-phosphate <=> CoA + N-Acetyl-alpha-D-glucosamine 1-phosphate (R05332, EC 2.3.1.157). Catalysed by bifunctional UDP-N-acetylglucosamine pyrophosphorylase / glucosamine-1-phosphate N-acetyltransferase: HEP73_03736.
4) N-Acetyl-alpha-D-glucosamine 1-phosphate => UDP-N-acetyl-alpha-D-glucosamine. UTP + N-Acetyl-alpha-D-glucosamine 1-phosphate <=> Diphosphate + UDP-N-acetyl-alpha-D-glucosamine (R00416, EC 2.7.7.23). Catalysed by bifunctional UDP-N-acetylglucosamine pyrophosphorylase / glucosamine-1-phosphate N-acetyltransferase: HEP73_03736.
5) UDP-N-acetyl-alpha-D-glucosamine => UDP-N-acetyl-3-(1-carboxyvinyl)-D-glucosamine. Phosphoenolpyruvate + UDP-N-acetyl-alpha-D-glucosamine <=> UDP-N-acetyl-3-(1-carboxyvinyl)-D-glucosamine + Orthophosphate (R00660, EC 2.5.1.7). Catalysed by UDP-N-acetylglucosamine 1-carboxyvinyltransferase: murA (HEP73_01377).
6) UDP-N-acetyl-3-(1-carboxyvinyl)-D-glucosamine => UDP-N-acetylmuramate. UDP-N-acetylmuramate + NAD+ <=> UDP-N-acetyl-3-(1-carboxyvinyl)-D-glucosamine + NADH + H+ (R03191, EC 1.3.1.98). Catalysed by UDP-N-acetylmuramate dehydrogenase: HEP73_02455. Alternatively: UDP-N-acetylmuramate + NADP+ <=> UDP-N-acetyl-3-(1-carboxyvinyl)-D-glucosamine + NADPH + H+ (R03192, EC 1.3.1.98). Catalysed by UDP-N-acetylmuramate dehydrogenase: HEP73_02455.

[CMP-KDO biosynthesis, ribulose-5P => CMP-KDO (module M00063, complete in this genome)]
1) D-Ribulose 5-phosphate => D-Arabinose 5-phosphate. D-Arabinose 5-phosphate <=> D-Ribulose 5-phosphate (R01530, EC 5.3.1.13). Catalysed by arabinose-5-phosphate isomerase: HEP73_01375.
2) D-Arabinose 5-phosphate => 3-Deoxy-D-manno-octulosonate 8-phosphate. 3-Deoxy-D-manno-octulosonate 8-phosphate + Orthophosphate <=> Phosphoenolpyruvate + D-Arabinose 5-phosphate + H2O (R03254, EC 2.5.1.55). Catalysed by 2-dehydro-3-deoxyphosphooctonate aldolase (KDO 8-P synthase): HEP73_02537.
3) 3-Deoxy-D-manno-octulosonate 8-phosphate => 3-Deoxy-D-manno-octulosonate. 3-Deoxy-D-manno-octulosonate 8-phosphate + H2O <=> 3-Deoxy-D-manno-octulosonate + Orthophosphate (R03350, EC 3.1.3.45). Catalysed by 3-deoxy-D-manno-octulosonate 8-phosphate phosphatase (KDO 8-P phosphatase): HEP73_01374.
4) 3-Deoxy-D-manno-octulosonate => CMP-3-deoxy-D-manno-octulosonate. CTP + 3-Deoxy-D-manno-octulosonate <=> Diphosphate + CMP-3-deoxy-D-manno-octulosonate (R03351, EC 2.7.7.38). Catalysed by 3-deoxy-manno-octulosonate cytidylyltransferase (CMP-KDO synthetase): HEP73_02600.

[dTDP-L-Rha biosynthesis, Glc-1P => dTDP-L-Rha (module M00793, complete in this genome)]
1) D-Glucose 1-phosphate => dTDP-glucose. dTTP + D-Glucose 1-phosphate <=> Diphosphate + dTDP-glucose (R02328, EC 2.7.7.24). Catalysed by glucose-1-phosphate thymidylyltransferase: HEP73_03662.
2) dTDP-glucose => dTDP-4-oxo-6-deoxy-D-glucose. dTDP-glucose <=> dTDP-4-oxo-6-deoxy-D-glucose + H2O (R06513, EC 4.2.1.46). Catalysed by dTDP-glucose 4,6-dehydratase: HEP73_03663.
3) dTDP-4-oxo-6-deoxy-D-glucose <=> dTDP-4-dehydro-beta-L-rhamnose (R06514, EC 5.1.3.13). Catalysed by dTDP-4-dehydrorhamnose 3,5-epimerase: rfbC (HEP73_03661).
4) dTDP-4-dehydro-beta-L-rhamnose => dTDP-L-rhamnose. dTDP-L-rhamnose + NADP+ <=> dTDP-4-dehydro-beta-L-rhamnose + NADPH + H+ (R02777, EC 1.1.1.133). Catalysed by dTDP-4-dehydrorhamnose reductase: HEP73_03660.

[UDP-MurNAc biosynthesis, anhMurNAc => UDP-MurNAc (module M00996, complete in this genome)]
1) 1,6-Anhydro-N-acetyl-beta-muramate => N-Acetylmuramic acid 6-phosphate. ATP + 1,6-Anhydro-N-acetyl-beta-muramate + H2O <=> ADP + N-Acetylmuramic acid 6-phosphate (R12755, EC 2.7.1.170). Catalysed by anhydro-N-acetylmuramic acid kinase: HEP73_00478.
2) N-Acetylmuramic acid 6-phosphate => N-Acetylmuramate. N-Acetylmuramic acid 6-phosphate + H2O <=> N-Acetylmuramate + Orthophosphate (R11785, EC 3.1.3.105). Catalysed by N-acetyl-D-muramate 6-phosphate phosphatase: HEP73_02699.
3) N-Acetylmuramate => N-Acetylmuramic acid alpha-1-phosphate. N-Acetylmuramate + ATP <=> N-Acetylmuramic acid alpha-1-phosphate + ADP (R11024, EC 2.7.1.221). Catalysed by N-acetylmuramate 1-kinase: HEP73_01389.
4) N-Acetylmuramic acid alpha-1-phosphate => UDP-N-acetylmuramate. N-Acetylmuramic acid alpha-1-phosphate + UTP <=> UDP-N-acetylmuramate + Diphosphate (R11025, EC 2.7.7.99). Catalysed by N-acetyl-alpha-D-muramate 1-phosphate uridylyltransferase: HEP73_01388.

[UDP-Glc biosynthesis, Glc => UDP-Glc (module M00549, complete in this genome)]
1) alpha-D-Glucose => alpha-D-Glucose 6-phosphate. ATP + alpha-D-Glucose <=> ADP + alpha-D-Glucose 6-phosphate (R01786, EC 2.7.1.2). Catalysed by glucokinase: HEP73_01271, HEP73_02619.
2) alpha-D-Glucose 6-phosphate => D-Glucose 1-phosphate. D-Glucose 1-phosphate <=> alpha-D-Glucose 6-phosphate (R00959, EC 5.4.2.2). Catalysed by phosphomannomutase / phosphoglucomutase: HEP73_00472, xanA (HEP73_03658).
3) D-Glucose 1-phosphate => UDP-glucose. UTP + D-Glucose 1-phosphate <=> Diphosphate + UDP-glucose (R00289, EC 2.7.7.9). Catalysed by UTP--glucose-1-phosphate uridylyltransferase: HEP73_02042.

[GDP-Man biosynthesis, Fru-6P => GDP-Man (module M01000, complete in this genome)]
1) D-Fructose 6-phosphate <=> D-Mannose 6-phosphate. D-Mannose 6-phosphate <=> D-Fructose 6-phosphate (R00772, EC 5.3.1.8). Catalysed by mannose-1-phosphate guanylyltransferase / mannose-6-phosphate isomerase: xanB (HEP73_03659).
2) D-Mannose 6-phosphate <=> D-Mannose 1-phosphate (R01818, EC 5.4.2.8). Catalysed by phosphomannomutase / phosphoglucomutase: HEP73_00472, xanA.
3) D-Mannose 1-phosphate => GDP-mannose. GTP + D-Mannose 1-phosphate <=> Diphosphate + GDP-mannose (R00885, EC 2.7.7.13). Catalysed by mannose-1-phosphate guanylyltransferase / mannose-6-phosphate isomerase: xanB.

[UDP-GlcA/GalA biosynthesis, UDP-Glc => UDP-GlcA => UDP-GalA (module M00999, complete in this genome)]
1) UDP-glucose => UDP-glucuronate. UDP-glucose + H2O + 2 NAD+ <=> UDP-glucuronate + 2 NADH + 2 H+ (R00286, EC 1.1.1.22). Catalysed by UDPglucose 6-dehydrogenase: HEP73_01927.
2) UDP-glucuronate <=> UDP-D-galacturonate (R01385, EC 5.1.3.6). Catalysed by UDP-glucuronate 4-epimerase: HEP73_04295.

[UDP-GalNAcA biosynthesis, UDP-GlcNAc => UDP-GalNAcA (module M01036, partly present)]
1) UDP-N-acetyl-alpha-D-glucosamine => UDP-N-acetyl-2-amino-2-deoxy-D-glucuronate. UDP-N-acetyl-alpha-D-glucosamine + 2 NAD+ + H2O <=> UDP-N-acetyl-2-amino-2-deoxy-D-glucuronate + 2 NADH + 2 H+ (R00421, EC 1.1.1.136). Catalysed by UDP-N-acetyl-D-glucosamine/UDP-N-acetyl-D-galactosamine dehydrogenase: HEP73_02558.
2) UDP-N-acetyl-2-amino-2-deoxy-D-glucuronate <=> UDP-N-acetyl-D-galactosaminuronic acid. Reaction R08706. No gene is listed for this step.
3) From the substrate of step 1: UDP-N-acetyl-alpha-D-glucosamine <=> UDP-N-acetyl-D-galactosamine. Reaction R00418. No gene is listed for this step.
4) UDP-N-acetyl-D-galactosamine => UDP-N-acetyl-D-galactosaminuronic acid. UDP-N-acetyl-D-galactosamine + 2 NAD+ + H2O <=> UDP-N-acetyl-D-galactosaminuronic acid + 2 NADH + 2 H+ (R06894, EC 1.1.1.-). Catalysed by UDP-N-acetyl-D-glucosamine/UDP-N-acetyl-D-galactosamine dehydrogenase: HEP73_02558.

[Further reactions]
* dTDP-4-oxo-6-deoxy-D-glucose => dTDP-4-amino-4,6-dideoxy-D-galactose. dTDP-4-amino-4,6-dideoxy-D-galactose + 2-Oxoglutarate <=> dTDP-4-oxo-6-deoxy-D-glucose + L-Glutamate (R04438, EC 2.6.1.59). Catalysed by dTDP-4-amino-4,6-dideoxygalactose transaminase: HEP73_03815.
* UDP-N-acetyl-alpha-D-glucosamine <=> UDP-N-acetyl-D-mannosamine (R00420, EC 5.1.3.14). Catalysed by UDP-N-acetylglucosamine 2-epimerase (non-hydrolysing): HEP73_03599.
* alpha-D-Glucose 6-phosphate <=> D-Fructose 6-phosphate (R13199, EC 5.3.1.9). Catalysed by glucose-6-phosphate isomerase: HEP73_02469.
* N-Acetyl-D-glucosamine => N-Acetyl-alpha-D-glucosamine 1-phosphate. N-Acetyl-D-glucosamine + ATP <=> N-Acetyl-alpha-D-glucosamine 1-phosphate + ADP (R08968, EC 2.7.1.162, 2.7.1.-). Catalysed by N-acetylmuramate 1-kinase: HEP73_01389.
* D-Fructose => D-Fructose 6-phosphate. ATP + D-Fructose <=> ADP + D-Fructose 6-phosphate (R00760, EC 2.7.1.4). Catalysed by fructokinase: HEP73_04017.

[Modules complete in this genome]
* CMP-KDO biosynthesis, ribulose-5P => CMP-KDO (M00063)
* UDP-Glc biosynthesis, Glc => UDP-Glc (M00549)
* dTDP-L-Rha biosynthesis, Glc-1P => dTDP-L-Rha (M00793)
* UDP-GlcNAc biosynthesis, prokaryotes, Fru-6P => UDP-GlcNAc (M00909)
* UDP-MurNAc biosynthesis, Fru-6P => UDP-MurNAc (M00995)
* UDP-GlcA/GalA biosynthesis, UDP-Glc => UDP-GlcA => UDP-GalA (M00999)
* UDP-MurNAc biosynthesis, anhMurNAc => UDP-MurNAc (M00996)
* GDP-Man biosynthesis, Fru-6P => GDP-Man (M01000)
